pyruvate fermentation to isobutanol (engineered) in an organism or community that the file does not name
Subsystem of B_producta (DriesClose/Validation-PaRMMoSaHN), a genome-scale metabolic model of an organism or community that the file does not name. It holds 36 reactions and 15 genes.

1. Ethanol:NAD+ oxidoreductase, EC 1.1.1.1
   NAD + Ethanol ⇌ H+ + NADH + Acetaldehyde  (cytosol)
   Genes: OCPOBL_15640

2. Glycerol:NAD+ oxidoreductase, EC 1.1.1.1
   NAD + Glycerol ⇌ H+ + NADH + D-Glyceraldehyde  (cytosol)
   Genes: OCPOBL_05505 or OCPOBL_15640 or OCPOBL_23490

3. Retinol:NAD+ oxidoreductase, EC 1.1.1.1
   NAD + Retinol ⇌ H+ + NADH + Retinal  (cytosol)
   Genes: OCPOBL_15640

4. Propane-1,3-diol:NAD+ 1-oxidoreductase, EC 1.1.1.1
   H+ + NADH + Propanal ⇌ NAD + Optal  (cytosol)
   Genes: OCPOBL_06500 or OCPOBL_08295 or OCPOBL_14770 or OCPOBL_15640 or OCPOBL_18875 or OCPOBL_27465

5. Phenylethylalcohol:NAD+ oxidoreductase, EC 1.1.1.1
   NAD + 2-phenylethanol ⇌ H+ + NADH + alpha-Tolualdehyde  (cytosol)
   Genes: OCPOBL_15640

6. 4-Hydroxyphenylethanol:NAD+ oxidoreductase, EC 1.1.1.1
   NAD + Tyrosol ⇌ H+ + NADH + 4-Hydroxyphenylacetaldehyde  (cytosol)
   Genes: OCPOBL_15640

7. rxn03282, EC 1.1.1.1
   NAD + 5beta-Cholestane-3alpha,7alpha,26-triol ⇌ H+ + NADH + 3alpha,7alpha-Dihydroxy-5beta-cholestan-26-al  (cytosol)
   Genes: OCPOBL_15640

8. 3,4-Dihydroxyphenylethyleneglycol:NAD+ oxidoreductase, EC 1.1.1.1
   NAD + 3,4-Dihydroxyphenylethyleneglycol ⇌ H+ + NADH + 3,4-Dihydroxymandelaldehyde  (cytosol)
   Genes: OCPOBL_15640

9. 3-Methylbutanol:NAD(P) oxidoreductase, EC 1.1.1.1
   NAD + Isoamyl alcohol ⇌ H+ + NADH + 3-Methylbutanal  (cytosol)
   Genes: OCPOBL_15640

10. 1-hydroxymethylnaphthalene:NAD+ oxidoreductase, EC 1.1.1.1
   NAD + 1-Naphthalenemethanol ⇌ H+ + NADH + 1-Naphthaldehyde  (cytosol)
   Genes: OCPOBL_15640

11. (2-naphthyl)methanol:NAD+ oxidoreductase, EC 1.1.1.1
   NAD + (2-Naphthyl)methanol ⇌ H+ + NADH + 2-Naphthaldehyde  (cytosol)
   Genes: OCPOBL_15640

12. Trichloroethanol:NAD+ oxidoreductase, EC 1.1.1.1
   H+ + NADH + Chloral hydrate → H2O + NAD + Trichloroethanol  (cytosol)
   Genes: OCPOBL_15640

13. alcophosphamide:NAD+ oxidoreductase, EC 1.1.1.1
   H+ + NADH + Aldophosphamide ⇌ NAD + Alcophosphamide  (cytosol)
   Genes: OCPOBL_15640

14. 2-phenyl-1,3-propanediol monocarbamate:NAD+ oxidoreductase, EC 1.1.1.1
   NAD + 2-Phenyl-1,3-propanediol monocarbamate ⇌ H+ + NADH + 3-Carbamoyl-2-phenylpropionaldehyde  (cytosol)
   Genes: OCPOBL_15640

15. 4-hydroxy-5-phenyltetrahydro-1,3-oxazin-2-one:NAD+ oxidoreductase, EC 1.1.1.1
   NAD + 4-Hydroxy-5-phenyltetrahydro-1,3-oxazin-2-one ⇌ H+ + NADH + 5-Phenyl-1,3-oxazinane-2,4-dione  (cytosol)
   Genes: OCPOBL_15640

16. trans-3-Chloro-2-propene-1-ol:NAD+ oxidoreductase, EC 1.1.1.1
   NAD + trans-3-Chloro-2-propene-1-ol ⇌ H+ + NADH + 3-Chloroallyl aldehyde  (cytosol)
   Genes: OCPOBL_15640

17. cis-3-Chloro-2-propene-1-ol:NAD+ oxidoreductase, EC 1.1.1.1
   NAD + cis-3-Chloro-2-propene-1-ol ⇌ H+ + NADH + cis-3-Chloroallyl aldehyde  (cytosol)
   Genes: OCPOBL_15640

18. (R)-2,3-Dihydroxy-3-methylbutanoate:NADP+ oxidoreductase (isomerizing), EC 1.1.1.86, 1.1.1.89
   NADP + (2R)-2,3-dihydroxy-3-methylbutanoate ⇌ H+ + NADPH + (2S)-2-hydroxy-2-methyl-3-oxobutanoate  (cytosol)
   Genes: OCPOBL_09750

19. (S)-2-Acetolactate pyruvate-lyase (carboxylating), EC 2.2.1.6, 4.1.3.18
   TPP + (2S)-2-hydroxy-2-methyl-3-oxobutanoate ⇌ Pyruvate + 2-Hydroxyethyl-ThPP  (cytosol)
   Genes: OCPOBL_03995 or OCPOBL_27655

20. pyruvate:pyruvate acetaldehydetransferase (decarboxylating), EC 2.2.1.6, 4.1.3.18
   H+ + 2 Pyruvate → CO2 + ALCTT  (cytosol)
   Genes: OCPOBL_03995 or OCPOBL_27655

21. 2-Acetolactate pyruvate-lyase (carboxylating), EC 2.2.1.6, 4.1.3.18
   ALCTT + TPP ⇌ Pyruvate + 2-Hydroxyethyl-ThPP  (cytosol)
   Genes: OCPOBL_03995 or OCPOBL_27655

22. pyruvate:thiamin diphosphate acetaldehydetransferase (decarboxylating), EC 2.2.1.6, 4.1.3.18
   H+ + Pyruvate + TPP → CO2 + 2-Hydroxyethyl-ThPP  (cytosol)
   Genes: OCPOBL_03995 or OCPOBL_27655

23. (S)-2-Aceto-2-hydroxybutanoate pyruvate-lyase (carboxylating), EC 2.2.1.6, 4.1.3.18
   2-Hydroxyethyl-ThPP + 2-Oxobutyrate ⇌ TPP + 2-Aceto-2-hydroxybutanoate  (cytosol)
   Genes: OCPOBL_03995 or OCPOBL_27655

24. (S)-2-Aceto-2-hydroxybutanoate:NADP+ oxidoreductase (isomerizing), EC 1.1.1.86, 1.1.1.89
   2-Aceto-2-hydroxybutanoate ⇌ (R)-3-Hydroxy-3-methyl-2-oxopentanoate  (cytosol)
   Genes: OCPOBL_09750

25. (R)-2,3-Dihydroxy-3-methylpentanoate:NADP+ oxidoreductase (isomerizing), EC 1.1.1.86, 1.1.1.89
   NADP + 2,3-Dihydroxy-3-methylvalerate ⇌ H+ + NADPH + (R)-3-Hydroxy-3-methyl-2-oxopentanoate  (cytosol)
   Genes: OCPOBL_09750

26. ketol-acid reductoisomerase (2-Acetolactate), EC 1.1.1.86, 1.1.1.89
   H+ + NADPH + 2-Aceto-2-hydroxybutanoate ⇌ NADP + 2,3-Dihydroxy-3-methylvalerate  (cytosol)
   Genes: OCPOBL_09750

27. (R)-2,3-Dihydroxy-3-methylpentanoate hydro-lyase, EC 4.2.1.9
   2,3-Dihydroxy-3-methylvalerate → H2O + 3MOP  (cytosol)
   Genes: OCPOBL_03990 or OCPOBL_16680 or OCPOBL_18315 or OCPOBL_24255

28. (3S)-3-Methyl-2-oxopentanoate carboxy-lyase, EC 4.1.1.72
   H+ + 3MOP → CO2 + 2-Methylbutanal  (cytosol)

29. dihydroxy-acid dehydratase (2,3-dihydroxy-3-methylpentanoate), EC 4.2.1.9
   2,3-Dihydroxy-3-methylvalerate → H2O + (R)-2-Oxo-3-methylpentanoate  (cytosol)
   Genes: OCPOBL_03990 or OCPOBL_16680 or OCPOBL_18315 or OCPOBL_24255

30. pyruvate:2-oxobutanoate acetaldehydetransferase (decarboxylating), EC 2.2.1.6, 4.1.3.18
   H+ + Pyruvate + 2-Oxobutyrate → CO2 + 2-Aceto-2-hydroxybutanoate  (cytosol)
   Genes: OCPOBL_03995 or OCPOBL_27655

31. pyruvate:pyruvate acetaldehydetransferase (decarboxylating), EC 2.2.1.6, 4.1.3.18
   H+ + 2 Pyruvate → CO2 + (2S)-2-hydroxy-2-methyl-3-oxobutanoate  (cytosol)
   Genes: OCPOBL_03995 or OCPOBL_27655

32. (S)-2-Acetolactate methylmutase, EC 1.1.1.86, 1.1.1.89
   (2S)-2-hydroxy-2-methyl-3-oxobutanoate ⇌ 2-Oxo-3-hydroxyisovalerate  (cytosol)
   Genes: OCPOBL_09750

33. (R)-2,3-Dihydroxy-3-methylbutanoate:NADP+ oxidoreductase (isomerizing), EC 1.1.1.86, 1.1.1.89
   NADP + 2,3-Dihydroxy-isovalerate ⇌ H+ + NADPH + 2-Oxo-3-hydroxyisovalerate  (cytosol)
   Genes: OCPOBL_09750

34. 2,3-Dihydroxy-3-methylbutanoate:NADP+ oxidoreductase (isomerizing), EC 1.1.1.86, 1.1.1.89
   H+ + ALCTT + NADPH → NADP + 2,3-Dihydroxy-isovalerate  (cytosol)
   Genes: OCPOBL_09750

35. 2,3-Dihydroxy-3-methylbutanoate hydro-lyase, EC 4.2.1.9
   2,3-Dihydroxy-isovalerate → H2O + 3-Methyl-2-oxobutanoate  (cytosol)
   Genes: OCPOBL_03990 or OCPOBL_16680 or OCPOBL_18315 or OCPOBL_24255

36. (R)-2,3-Dihydroxy-3-methylbutanoate hydro-lyase, EC 4.2.1.9
   (2R)-2,3-dihydroxy-3-methylbutanoate → H2O + 3-Methyl-2-oxobutanoate  (cytosol)
   Genes: OCPOBL_03990 or OCPOBL_16680 or OCPOBL_18315 or OCPOBL_24255

Genes: OCPOBL_03995, OCPOBL_27655, OCPOBL_15640, OCPOBL_05505, OCPOBL_23490, OCPOBL_03990, OCPOBL_16680, OCPOBL_18315, OCPOBL_24255, OCPOBL_06500, OCPOBL_08295, OCPOBL_14770, OCPOBL_18875, OCPOBL_27465, OCPOBL_09750